One subsystem of EMBL GEMs Lactobacillus vaginalis DSM 5837 ATCC 49540, a genome-scale metabolic model of Lactobacillus vaginalis DSM 5837 ATCC 49540: 7 reactions and 8 genes.
The model file names no subsystems; reactions are grouped by the subsystem or pathway that their identifiers have in BiGG, VMH, KEGG or MetaCyc, so a group may be only a fragment of its pathway.

1. Alanine racemase, EC 5.1.1.1
   L-Alanine ⇌ D-Alanine  (cytosol)
   Genes: WP_003717844.1

2. L-alanine transaminase, EC 2.6.1.2
   2-Oxoglutarate + L-Alanine ⇌ L-Glutamate + Pyruvate  (cytosol)
   Genes: WP_003717155.1

3. Aspartate transaminase, EC 2.6.1.1
   2-Oxoglutarate + L-Aspartate ⇌ L-Glutamate + Oxaloacetate  (cytosol)
   Genes: WP_003716489.1

4. Aspartate semialdehyde dehydrogenase  irreversible, EC 1.2.1.11
   4-Phospho-L-aspartate + H+ + Nicotinamide adenine dinucleotide phosphate - reduced → L-Aspartate 4-semialdehyde + Nicotinamide adenine dinucleotide phosphate + Phosphate  (cytosol)
   Genes: asd [WP_040531239_1]

5. L-asparaginase, EC 3.5.1.38
   L-Asparagine + H2O → L-Aspartate + Ammonium  (cytosol)
   Genes: WP_003716297.1

6. Asparagine synthase (glutamine-hydrolysing), EC 6.3.5.4
   L-Aspartate + ATP + L-Glutamine + H2O → AMP + L-Asparagine + L-Glutamate + H+ + Diphosphate  (cytosol)
   Genes: WP_003716187.1 or asnB [WP_003716332_1]

7. Asparagine synthetase, EC 6.3.1.1
   L-Aspartate + ATP + Ammonium → AMP + L-Asparagine + H+ + Diphosphate  (cytosol)
   Genes: asnA [WP_003716353_1]

Genes: WP_003717844.1, WP_003717155.1, asd, WP_003716297.1, WP_003716187.1, asnB, asnA, WP_003716489.1

Subsystem: Alanine and Aspartate Metabolism